Tryptophan metabolism in an organism or community that the file does not name
Subsystem of 1496.3137.PATRIC.KEGGprot.bhi (csbl/cdifficile_diet_interactions), a genome-scale metabolic model of an organism or community that the file does not name. It holds 10 reactions and 11 genes.
The model file names no subsystems; reactions are grouped by the subsystem or pathway that their identifiers have in BiGG, VMH, KEGG or MetaCyc, so a group may be only a fragment of its pathway.
The model names genes by KEGG entries, such as cdf:CD630_28420. These are probably homologs, not this organism's own genes.

1. 3-Indoleacetonitrile aminohydrolase (rxn38356_c), EC 3.5.5.1
   3-Indoleacetonitrile + 2 H2O <=> Indoleacetate + NH3  (cytosol)
   Genes: cdf:CD630_28420 or lrs:PX52LOC_04805

2. Indole-3-acetaldehyde:NAD+ oxidoreductase (rxn31901_c), EC 1.2.1.3
   Indoleacetaldehyde + H2O + NAD <=> NADH + 2 H+ + Indoleacetate  (cytosol)
   Genes: cdc:CD196_2070

3. Indole Acetamide Hydrolase (rxn38702_c), EC 3.5.1.4
   Indole-3-acetamide + H2O => NH3 + Indoleacetate  (cytosol)
   Genes: lagg:B0E33_10030 or vei:Veis_0353 or fbt:D770_25305

4. Acetyl-CoA:aralkylamine N-acetyltransferase (rxn02084_c), EC 2.3.1.87
   Serotonin + Acetyl-CoA => N-Acetylserotonin + CoA + H+  (cytosol)
   Genes: pprf:DPRO_3122

5. Hydorogen-peroxide:hydrogen-peroxide oxidoreductase (rxn11962_c), EC 1.11.1.21, 1.11.1.6
   2 3-Hydroxyanthranilate + 4 O2 => 2 O2- + Cinnavalininate + 2 H2O2 + 2 H+  (cytosol)
   Genes: rsa:RSal33209_0845

6. 2-Aminomuconate Aminohydrolase (rxn02743_c), EC 3.5.99.5
   o-Aminomuconate + H2O => 4-Oxalocrotonate + NH3  (cytosol)
   Genes: mau:Micau_4936 or sufl:FIL70_14010

7. Arylformamidase (rxn34212_c), EC 3.5.1.9
   N-Formylkynurenine + H2O <=> L-Kynurenine + Formate + H+  (cytosol)
   Genes: pdc:CDIF630_02175

8. Aryl-formylamine amidohydrolase (rxn03362_c), EC 3.5.1.9
   5-Hydroxy-N-formylkynurenine + H2O <=> 5-Hydroxykynurenine + Formate + H+  (cytosol)
   Genes: pdc:CDIF630_02175

9. N-Formylanthranilate amidohydrolase (rxn00729_c), EC 3.5.1.9
   Formylanthranilate + H2O <=> Formate + H+ + Anthranilate  (cytosol)
   Genes: pdc:CDIF630_02175

10. 5-Hydroxyindoleacetaldehyde:NAD+ oxidoreductase (rxn33432_c), EC 1.2.1.3
   5-Hydroxyindoleacetaldehyde + H2O + NAD <=> 5-Hydroxyindoleacetate + NADH + 2 H+  (cytosol)
   Genes: cdc:CD196_2070

Genes: cdf:CD630_28420, lrs:PX52LOC_04805, lagg:B0E33_10030, vei:Veis_0353, fbt:D770_25305, pprf:DPRO_3122, rsa:RSal33209_0845, mau:Micau_4936, sufl:FIL70_14010, pdc:CDIF630_02175, cdc:CD196_2070